Propanoate metabolism in Escherichia coli (strain ATCC 8739 / DSM 1576 / Crooks)
Subsystem of Path2Models BMID000000141760, a genome-scale metabolic model of Escherichia coli (strain ATCC 8739 / DSM 1576 / Crooks). It holds 22 reactions and 52 genes.
The model assigns no subsystems; reactions are grouped by the KEGG pathway of their KEGG reaction, so a group may be only a fragment of its pathway. Arrows are two-way because the pipeline did not curate directions.

- H2O + acryloyl-CoA(4-) <=> 3-hydroxypropanoyl-CoA(4-) in the intracellular. 3-Hydroxypropionyl-CoA hydro-lyase (EC 4.2.1.116, 4.2.1.17), encoded by EcolC_1312 or EcolC_2262 or EcolC_4164 or MetaCyc_GI3G_3362_MONOMER.
- 3-oxopropanoate + L-glutamate <=> beta-alanine zwitterion + 2-oxoglutarate in the intracellular. beta-alanine:2-oxoglutarate aminotransferase (EC 2.6.1.19, 2.6.1.55), encoded by EcolC_1044 or EcolC_2323 or MetaCyc_GI3G_1070_MONOMER.
- 3-oxopropanoate + L-alanine zwitterion <=> beta-alanine zwitterion + pyruvate in the intracellular. L-Alanine:3-oxopropanoate aminotransferase (EC 2.6.1.18), encoded by EcolC_1044 or EcolC_2323.
- pyruvate + succinate(2-) <=> (2S,3R)-3-hydroxybutane-1,2,3-tricarboxylate in the intracellular. (2S,3R)-3-hydroxybutane-1,2,3-tricarboxylate pyruvate-lyase (succinate-forming) (EC 4.1.3.30), encoded by EcolC_3293 or MetaCyc_GI3G_3365_MONOMER.
- (2S,3R)-3-hydroxybutane-1,2,3-tricarboxylate <=> (Z)-but-2-ene-1,2,3-tricarboxylate + H2O in the intracellular. (2S,3R)-3-Hydroxybutane-1,2,3-tricarboxylate hydro-lyase (EC 4.2.1.99), encoded by EcolC_3541 or MetaCyc_GI3G_3623_MONOMER.
- (2R,3S)-2-methylcitrate <=> (Z)-but-2-ene-1,2,3-tricarboxylate + H2O in the intracellular. 2-Hydroxybutane-1,2,3-tricarboxylate hydro-lyase (EC 4.2.1.79), encoded by EcolC_3291.
- methylglyoxal + phosphate <=> glycerone phosphate in the intracellular. glycerone-phosphate phosphate-lyase (methylglyoxal-forming) (EC 4.2.3.3), encoded by EcolC_2633 or MetaCyc_GI3G_2688_MONOMER.
- H(+) + NADH(2-) + (S)-lactaldehyde <=> propane-1,2-diol + NAD(+) in the intracellular. Propane-1,2-diol:NAD+ oxidoreductase (EC 1.1.1.77), encoded by EcolC_0913.
- H(+) + NADH(2-) + propanal <=> propan-1-ol + NAD(+) in the intracellular. Propane-1,3-diol:NAD+ 1-oxidoreductase (EC 1.1.1.1, 1.1.1.202), encoded by MetaCyc_GI3G_124_MONOMER or MetaCyc_GI3G_793_MONOMER or MetaCyc_GI3G_1163_MONOMER or MetaCyc_GI3G_1899_MONOMER or MetaCyc_GI3G_1901_MONOMER or MetaCyc_GI3G_2225_MONOMER or MetaCyc_GI3G_2256_MONOMER or MetaCyc_GI3G_2358_MONOMER or MetaCyc_GI3G_2433_MONOMER or MetaCyc_GI3G_3105_MONOMER or MetaCyc_GI3G_3371_MONOMER or MetaCyc_GI3G_3782_MONOMER or MetaCyc_GI3G_3834_MONOMER or MetaCyc_GI3G_4237_MONOMER.
- H(+) + malonyl-CoA(5-) + ADP + phosphate <=> acetyl-CoA(4-) + ATP + bicarbonate in the intracellular. Acetyl-CoA:carbon-dioxide ligase (ADP-forming) (EC 6.4.1.2), encoded by EcolC_0450 or EcolC_0451 or EcolC_1336 or EcolC_3475.
- CoA + acetoacetyl-CoA(4-) <=> 2 acetyl-CoA(4-) in the intracellular. Acetyl-CoA:acetyl-CoA C-acetyltransferase (EC 2.3.1.16, 2.3.1.9), encoded by EcolC_0871 or EcolC_1426.
- acetoacetate + acetyl-CoA(4-) <=> acetoacetyl-CoA(4-) + acetate in the intracellular. Acetoacetyl-CoA:acetate CoA-transferase (EC 2.8.3.8), encoded by EcolC_1428 or EcolC_1429.
- ATP + propionate <=> propanoyl phosphate + ADP in the intracellular. ATP:propanoate phosphotransferase (EC 2.7.2.1, 2.7.2.15), encoded by EcolC_0583 or EcolC_1356 or MetaCyc_GI3G_595_MONOMER.
- CoA + propanoyl phosphate <=> propionyl-CoA(4-) + phosphate in the intracellular. propanoyl-CoA:phosphate propanoyltransferase (EC 2.3.1.8, 2.3.1.n10), encoded by EcolC_1355.
- formate + propionyl-CoA(4-) <=> CoA + 2-oxobutanoate in the intracellular. propanoyl-CoA:formate C-propanoyltransferase (EC 2.3.1.54), encoded by EcolC_0584 or EcolC_2693 or EcolC_2821 or EcolC_4065.
- H(+) + (S)-methylmalonyl-CoA(5-) <=> CO(2) + propionyl-CoA(4-) in the intracellular. (S)-methylmalonyl-CoA carboxy-lyase (propanoyl-CoA-forming) (EC 4.1.1.41), encoded by EcolC_0791.
- H(+) + AMP + propionyl-CoA(4-) <=> CoA + propanoyl-AMP(1-) in the intracellular. Propionyladenylate:CoA propionyltransferase (EC 6.2.1.1, 6.2.1.17), encoded by EcolC_3290 or EcolC_3958.
- H(+) + ATP + propionate <=> diphosphate(3-) + propanoyl-AMP(1-) in the intracellular. ATP:propanoate adenylyltransferase (EC 2.8.3.1, 6.2.1.1, 6.2.1.17), encoded by EcolC_3290 or EcolC_3958.
- H2O + oxaloacetate + propionyl-CoA(4-) <=> H(+) + (2R,3S)-2-methylcitrate + CoA in the intracellular. propanoyl-CoA:oxaloacetate C-propanoyltransferase (thioester-hydrolysing, 1-carboxyethyl-forming) (EC 2.3.3.5, 4.1.3.31), encoded by EcolC_3292.
- ADP + phosphate + succinyl-CoA(5-) <=> CoA + succinate(2-) + ATP in the intracellular. Succinate:CoA ligase (ADP-forming) (EC 6.2.1.4, 6.2.1.5), encoded by EcolC_2927 or EcolC_2928.
- H(+) + CoA + succinate(2-) + GTP <=> GDP(2-) + phosphate + succinyl-CoA(5-) in the intracellular. Succinate:CoA ligase (GDP-forming) (EC 6.2.1.4), encoded by EcolC_2927 or EcolC_2928.
- succinyl-CoA(5-) <=> (R)-methylmalonyl-CoA(5-) in the intracellular. (R)-Methylmalonyl-CoA CoA-carbonylmutase (EC 5.4.99.2), encoded by EcolC_0793.